Folate Metabolism in Ruminococcus flavefaciens FD 1
Subsystem of EMBL GEMs Ruminococcus flavefaciens FD 1, a genome-scale metabolic model of Ruminococcus flavefaciens FD 1. It holds 12 reactions and 7 genes.
The model file names no subsystems; reactions are grouped by the subsystem or pathway that their identifiers have in BiGG, VMH, KEGG or MetaCyc, so a group may be only a fragment of its pathway.

reaction | equation | compartment | EC | gene rule | PMID
FOLR2: Folate reductase | NADPH + Folate => 7,8-Dihydrofolate + NADP+ | cytosol | 1.5.1.3 | WP_009983674.1 | -
FTHFLi: Formate-tetrahydrofolate ligase | ATP + Formate + 5,6,7,8-Tetrahydrofolate => 10-Formyltetrahydrofolate + ADP + Phosphate | cytosol | 6.3.4.3 | WP_009983102.1 | -
MTHFC: Methenyltetrahydrofolate cyclohydrolase | H2O + 5,10-Methenyltetrahydrofolate <=> 10-Formyltetrahydrofolate + H+ | cytosol | 3.5.4.9 | WP_009983102.1 or WP_009984245.1 | -
GCALDD: Glycolaldehyde dehydrogenase | Glycolaldehyde + H2O + NAD+ => Glycolate + 2 H+ + NADH | cytosol | 1.2.1.21 | - | -
HPPK: 2-amino-4-hydroxy-6-hydroxymethyldihydropteridine diphosphokinase | ATP + 2 Amino 4 hydroxy 6 hydroxymethyl 7 8 dihydropteridine => AMP + H+ + 2 Amino 4 hydroxy 6 hydroxymethyl 7 8 dihydropteridine diphosphate | cytosol | - | WP_009983676.1 | -
FOLD3: Dihydropteroate synthase | 4-Aminobenzoate + 2 Amino 4 hydroxy 6 hydroxymethyl 7 8 dihydropteridine diphosphate => Dihydropteroate + Diphosphate | cytosol | 2.5.1.15 | - | -
MTHFD: Methylenetetrahydrofolate dehydrogenase (NADP) | 5,10-Methylenetetrahydrofolate + NADP+ <=> 5,10-Methenyltetrahydrofolate + NADPH | cytosol | 1.5.1.5 | WP_009984245.1 | -
THFAT: Tetrahydrofolate aminomethyltransferase | H2O + 5,10-Methenyltetrahydrofolate => 5-Formyltetrahydrofolate + H+ | cytosol | 2.1.2.10 | WP_009987144.1 | -
FTHFCL: 5 formethyltetrahydrofolate cyclo ligase | 5-Formyltetrahydrofolate + ATP => ADP + 5,10-Methenyltetrahydrofolate + Phosphate | cytosol | 6.3.3.2 | WP_009985525.1 | -
MTHFD2i: Methylenetetrahydrofolate dehydrogenase  NAD | 5,10-Methylenetetrahydrofolate + NAD+ => 5,10-Methenyltetrahydrofolate + NADH | cytosol | 1.5.1.15 | - | -
MTHFR2: 5,10-methylenetetrahydrofolate reductase (NADH) | 2 H+ + 5,10-Methylenetetrahydrofolate + NADH => 5-Methyltetrahydrofolate + NAD+ | cytosol | 1.5.1.20 | WP_009986669.1 | -
MTHFR2_1: 5,10-methylenetetrahydrofolate reductase (NADH) | H+ + 5,10-Methylenetetrahydrofolate + NADH => 5-Methyltetrahydrofolate + NAD+ | cytosol | 1.5.1.20 | WP_009986669.1 | -

Genes: WP_009983674.1, WP_009985525.1, WP_009983102.1, WP_009983676.1, WP_009984245.1, WP_009986669.1, WP_009987144.1